One subsystem of AUG15_reduced_model_CF_WT_P4_Bio143 (LewisLabUCSD/iCHO3K), a genome-scale metabolic model of an organism or community that the file does not name: 27 reactions and 8 genes.

reaction | equation | compartment | EC | gene rule | PMID
heparan sulfate proteoglycan protease, lysosome (endosome) | h2o + heparan sulfate proteoglycan → protein-linked serine residue (glycosaminoglycan attachment site) + heparan sulfate, free chain | lysosome | - | - | -
N-acetylglucosamine-6-sulfatase, lysosomal | h2o + heparan sulfate, free chain ⇌ H+ + sulfate + heparan sulfate, degradation product 1 | lysosome | - | Gns | -
heparan-N-sulfatase, lysosomal | h2o + heparan sulfate, degradation product 1 → H+ + sulfate + heparan sulfate, degradation product 2 | lysosome | - | Sgsh | -
heparan-glucosaminide N-acetyltransferase, lysosomal | acetyl-coa [cytosol] + heparan sulfate, degradation product 2 [lysosome] → CoA [cytosol] + H+ [lysosome] + heparan sulfate, degradation product 3 [lysosome] | several | - | Hgsnat | -
alpha-N-acetylglucosaminidase, lysosomal | h2o + heparan sulfate, degradation product 3 → n-acetyl-d-glucosamine + heparan sulfate, degradation product 4 | lysosome | - | Naglu | -
alpha-L-iduronidase, lysosomal | h2o + heparan sulfate, degradation product 4 → l-iduronate + heparan sulfate, degradation product 5 | lysosome | - | Idua | -
N-acetylglucosamine-6-sulfatase, lysosomal | h2o + heparan sulfate, degradation product 5 ⇌ H+ + sulfate + heparan sulfate, degradation product 6 | lysosome | - | Gns | -
heparan-N-sulfatase, lysosomal | h2o + heparan sulfate, degradation product 6 → H+ + sulfate + heparan sulfate, degradation product 7 | lysosome | - | Sgsh | -
heparan-glucosaminide N-acetyltransferase, lysosomal | acetyl-coa [cytosol] + heparan sulfate, degradation product 7 [lysosome] → CoA [cytosol] + H+ [lysosome] + heparan sulfate, degradation product 8 [lysosome] | several | - | Hgsnat | -
alpha-N-acetylglucosaminidase, lysosomal | h2o + heparan sulfate, degradation product 8 → n-acetyl-d-glucosamine + heparan sulfate, degradation product 9 | lysosome | - | Naglu | -
beta-glucuronidase, lysosomal | h2o + heparan sulfate, degradation product 9 → d-glucuronate + heparan sulfate, degradation product 10 | lysosome | - | Hpse or Gusb | -
N-acetylglucosamine-3-sulfatase, lysosomal | h2o + heparan sulfate, degradation product 10 ⇌ H+ + sulfate + heparan sulfate, degradation product 11 | lysosome | - | - | -
N-acetylglucosamine-6-sulfatase, lysosomal | h2o + heparan sulfate, degradation product 11 ⇌ H+ + sulfate + heparan sulfate, degradation product 12 | lysosome | - | Gns | -
heparan-N-sulfatase, lysosomal | h2o + heparan sulfate, degradation product 12 → H+ + sulfate + heparan sulfate, degradation product 13 | lysosome | - | Sgsh | -
heparan-glucosaminide N-acetyltransferase, lysosomal | acetyl-coa [cytosol] + heparan sulfate, degradation product 13 [lysosome] → CoA [cytosol] + H+ [lysosome] + heparan sulfate, degradation product 14 [lysosome] | several | - | Hgsnat | -
alpha-N-acetylglucosaminidase, lysosomal | h2o + heparan sulfate, degradation product 14 → n-acetyl-d-glucosamine + heparan sulfate, degradation product 15 | lysosome | - | Naglu | -
iduronate-2-sulfatase, lysosomal | h2o + heparan sulfate, degradation product 15 → H+ + sulfate + heparan sulfate, degradation product 16 | lysosome | - | Ids | -
alpha-L-iduronidase, lysosomal | h2o + heparan sulfate, degradation product 16 → l-iduronate + heparan sulfate, degradation product 17 | lysosome | - | Idua | -
N-acetylglucosamine-3-sulfatase, lysosomal | h2o + heparan sulfate, degradation product 17 ⇌ H+ + sulfate + heparan sulfate, degradation product 18 | lysosome | - | - | -
heparan-N-sulfatase, lysosomal | h2o + heparan sulfate, degradation product 18 → H+ + sulfate + heparan sulfate, degradation product 19 | lysosome | - | Sgsh | -
heparan-glucosaminide N-acetyltransferase, lysosomal | acetyl-coa [cytosol] + heparan sulfate, degradation product 19 [lysosome] → CoA [cytosol] + H+ [lysosome] + heparan sulfate, degradation product 20 [lysosome] | several | - | Hgsnat | -
alpha-N-acetylglucosaminidase, lysosomal | h2o + heparan sulfate, degradation product 20 → n-acetyl-d-glucosamine + heparan sulfate, degradation product 21 | lysosome | - | Naglu | -
iduronate-2-sulfatase, lysosomal | h2o + heparan sulfate, degradation product 21 → H+ + sulfate + heparan sulfate, degradation product 22 | lysosome | - | Ids | -
alpha-L-iduronidase, lysosomal | h2o + heparan sulfate, degradation product 22 → l-iduronate + heparan sulfate, degradation product 23 | lysosome | - | Idua | -
N-acetylglucosamine-3-sulfatase, lysosomal | h2o + heparan sulfate, degradation product 23 ⇌ H+ + sulfate + heparan sulfate, degradation product 24 | lysosome | - | - | -
alpha-N-acetylglucosaminidase, lysosomal | h2o + heparan sulfate, degradation product 24 → n-acetyl-d-glucosamine + heparan sulfate, degradation product 25 | lysosome | - | Naglu | -
degradation of proteoglycan linkage region, lysosomal | 3 h2o + heparan sulfate, degradation product 25 → 2 d-galactose + d-glucuronate + aldehydo-d-xylose | lysosome | - | - | -

Subsystem: HEPARAN SULFATE DEGRADATION